One subsystem of Phycisphaera-mikurensis (paromita98/RECONSTRUCTION-OF-GENOME-SCALE-METABOLIC-MODEL), a genome-scale metabolic model of Phycisphaera mikurensis: 9 reactions and 2 genes.

reaction | equation | compartment | EC | gene rule | PMID
(S)-malate:NAD+ oxidoreductase | NAD + L-Malate ⇌ H+ + NADH + Oxaloacetate | cytosol | 1.1.1.37 | NC_017080_1_2152902_2153867 | -
acetyl-CoA:oxaloacetate C-acetyltransferase (thioester-hydrolysing) | H2O + Acetyl-CoA + Oxaloacetate → H+ + CoA + Citrate | cytosol | 2.3.3.3, 2.3.3.16, 2.3.3.1, 4.1.3.7 | - | -
citrate hydroxymutase | Citrate ⇌ Isocitrate | cytosol | 4.2.1.3, 4.2.1.4 | NC_017080_1_2203517_2200626 | -
isocitrate hydro-lyase (cis-aconitate-forming) | Isocitrate ⇌ H2O + cis-Aconitate | cytosol | 4.2.1.3, 4.2.1.4 | NC_017080_1_2203517_2200626 | -
citrate hydro-lyase (cis-aconitate-forming) | Citrate ⇌ H2O + cis-Aconitate | cytosol | 4.2.1.3, 4.2.1.4 | NC_017080_1_2203517_2200626 | -
isocitrate hydro-lyase (cis-aconitate-forming) | D-threo-Isocitric acid ⇌ H2O + cis-Aconitate | cytosol | 4.2.1.3, 4.2.1.4 | NC_017080_1_2203517_2200626 | -
isocitrate hydro-lyase (cis-aconitate-forming) | D-erythro-Isocitric acid ⇌ H2O + cis-Aconitate | cytosol | 4.2.1.3, 4.2.1.4 | NC_017080_1_2203517_2200626 | -
citrate hydroxymutase | Citrate ⇌ D-threo-Isocitric acid | cytosol | 4.2.1.3, 4.2.1.4 | NC_017080_1_2203517_2200626 | -
citrate hydroxymutase | Citrate ⇌ D-erythro-Isocitric acid | cytosol | 4.2.1.3, 4.2.1.4 | NC_017080_1_2203517_2200626 | -

Subsystem: glyoxylate cycle